One subsystem of Gut microbiome atlas model msp_0060, a genome-scale metabolic model of Lachnospiraceae bacterium CIM:MAG 844 / Firmicutes bacterium CAG:95 (metagenomic species pangenome msp_0060): 3 reactions.
The model file names no subsystems; reactions are grouped by the subsystem or pathway that their identifiers have in BiGG, VMH, KEGG or MetaCyc, so a group may be only a fragment of its pathway.

1. L-Lysine carboxy-lyase, EC 4.1.1.18
   L-Lysine + H+ → CO2 + Cadaverine  (cytosol)

2. 4-Trimethylammoniobutanal:NAD+ 1-oxidoreductase, EC 1.2.1.3, 1.2.1.47
   H2O + NAD + 4-Trimethylammoniobutanal → NADH + 2 H+ + gamma-butyrobetaine  (cytosol)

3. 5,10-Methylenetetrahydrofolate:glycine hydroxymethyltransferase, EC 2.1.2.1, 4.1.2.-
   Glycine + 4-Trimethylammoniobutanal ⇌ 3-Hydroxy-N6,N6,N6-trimethyl-L-lysine  (cytosol)

Subsystem: Lysine degradation